One subsystem of blankName (saracardoso/Metabolic_Models), a genome-scale metabolic model of Homo sapiens: 21 reactions and 474 genes.

- cocaine + H2O → benzoate + ecgonine-methyl ester + H+ in the cytosol. MAR08643 (EC 3.1.1.1, 3.1.1.84, 3.1.1.56), encoded by CES5A or CES3 or CES2 or CES1.
- cocaine + H2O → benzoate + ecgonine-methyl ester + H+ in the endoplasmic reticulum. MAR08645 (EC 3.1.1.84), encoded by CES2. Closed in the default model.
- H2O + isomaltose → 2 glucose in the extracellular. MAR09465 (EC 3.2.1.10), encoded by SI. PMID 17194452. Closed in the default model.
- hippurate + SAM → H+ + O-methylhippurate + SAH in the cytosol. MAR09474 (EC 2.1.1.6), encoded by COMT or LRRC51 or TOMT. PMID 4436409. Closed in the default model.
- 2 H2O + kinetensin → kinetensin 1-3 + kinetensin 4-8 + leucine in the extracellular. MAR09483 (EC 3.4.21.59), encoded by TPSD1 or TPSAB1 or TPSB2. PMID 1800960. Closed in the default model.
- GTP + L-hydroxylysine ⇌ GDP + 5-Phosphonooxy-L-lysine in the cytosol. MAR09801 (EC 2.7.1.81), encoded by HYKK.
- H2O + 5-Phosphonooxy-L-lysine → 2-aminoadipate 6-semialdehyde + H+ + NH3 + Pi in the cytosol. MAR09807 (EC 4.2.3.134), encoded by PHYKPL.
- H2O + lactose-6-phosphate → lactose + Pi in the extracellular. MAR09556 (EC 3.2.1.23), encoded by LCT and GLB1L and GLB1 and TMPPE. PMID 3109378. Closed in the default model.
- H2O + retinyl palmitate → H+ + palmitate + retinol in the extracellular. MAR09561, encoded by CLPS. PMID 10769148, 8017323.
- gamma-glutamyl-beta-cyanoalanine + H2O → glutamate + H+ + L-3-cyanoalanine in the extracellular. MAR09571 (EC 2.3.2.2), encoded by GGT5 or GGT1 or GGTLC2 or GGT7 or GGT2P or GGT6 or GGTLC3. PMID 1968061. Closed in the default model.
- glutamate + 2 H+ + L-3-cyanoalanine → CO2 + gamma-glutamyl-3-aminopropiononitrile + H2O in the extracellular. MAR09572 (EC 2.3.2.2), encoded by GGT5 or GGT1 or GGTLC2 or GGT7 or GGT2P or GGT6 or GGTLC3. PMID 1968061. Closed in the default model.
- ATP + 2 D-alanine → ADP + H+ + Pi + D-alanyl-D-alanine in the cytosol. Formation of Alanylalanine (EC 6.3.2.4), no gene assigned. Closed in the default model.
- H2O + D-alanyl-D-alanine → 2 alanine in the cytosol. Hydrolysis of Alanylalanine, encoded by CNDP2 or CNDP1. PMID 6993048, 4652039, 4919261, 20178671, 12473676. Closed in the default model.
- 2 [phosphorylase B] + 4 ATP → [phosphorylase A] + 4 ADP in the cytosol. MAR09488 (EC 2.7.11.19), encoded by (PHKA1 and PHKB and PHKG1) or PHKA2 or CALM2 or PHKG2 or CALM3 or CALM1.
- [phosphorylase A] + 4 H2O → 2 [phosphorylase B] + 4 H+ + 4 Pi in the cytosol. MAR09489 (EC 3.1.3.17), no gene assigned.
- MAM00190c + ATP → [myosin light chain]-phosphate + ADP in the cytosol. MAR09493 (EC 2.7.11.18), encoded by MYLK or MYLK2 or OBSL1 or MYLK3 or MYLK4. Closed in the default model.
- [myosin light chain]-phosphate + H2O → MAM00190c + H+ + Pi in the cytosol. MAR09494 (EC 3.1.3.53), no gene assigned. Closed in the default model.
- [pyruvate dehydrogenase (acetyl transferring)]-phosphate + H2O → [pyruvate dehydrogenase (acetyl transferring)] + Pi in the cytosol. MAR09516 (EC 3.1.3.43), encoded by PDP1 or PDP2.
- [pyruvate dehydrogenase (acetyl transferring)] + ATP → [pyruvate dehydrogenase (acetyl transferring)]-phosphate + ADP + H+ in the cytosol. MAR09517 (EC 2.7.11.2), encoded by PDK4 or PDK2 or PDK3 or PDK1.
- [protein] + ATP → ADP + phosphoprotein in the cytosol. MAR09577 (EC 2.7.11.1, 2.7.11.8, 2.7.11.9, 2.7.11.10, 2.7.11.11, 2.7.11.12, 2.7.11.13, 2.7.11.17, 2.7.11.21, 2.7.11.22, 2.7.11.24, 2.7.11.25, 2.7.11.30, 2.7.12.1, 2.7.12.2), encoded by (TGFBR1 and TGFBR2) or (IKBKB and CHUK) or (TRPM7 and TRPM6) or (CSNK2A2 and CSNK2A1) or (CDK8 and CDK19) or (RAF1 and BRAF) or CAMKK1 or PRKAR2B or MAP3K14 or MAP3K9 or CDKL3 or MARK4 or CDKL5 or CAMK1G or CDK11A or DYRK4 or MAP4K3 or MAP4K5 or CLK1 or PRKCH or VRK2 or MAP2K3 or DAPK2 or TRIO or MAPK9 or EIF2AK2 or CDK14 or CAMK2B or RIOK2 or CDK17 or WNK1 or HIPK2 or PKN2 or MAP2K4 or SLK or PRKCQ or CDK13 or PRKCZ or ROCK1 or MAST4 or MAPK6 or TESK2 or CSNK2A2 or CAMK2A or MAP4K4 or RPS6KA2 or MYO3B or PRKACA or RPS6KA6 or SPEG or MARK2 or STK10 or MAP3K13 or NUAK1 or MARK3 or MAP2K7 or PAK3 or ARAF or MKNK1 or MOK or STK17B or ULK2 or MAP3K4 or MAST2 or EIF2AK1 or NLK or AURKA or MAPKAPK5 or IRAK3 or MAP3K20 or MAP3K1 or MYO3A or SRPK1 or CDC7 or MAST3 or MKNK2 or MAPK1 or CDKL1 or VRK1 or RPS6KA5 or SGK2 or STK4 or CSNK2A1 or PAK5 or RIOK3 or PIM2 or CDK16 or STK24 or MAPK3 or SGK3 or RIPK2 or STK3 or MAP4K1 or DMPK or VRK3 or AURKC or DYRK1B or AKT2 or PRKD2 or MAST1 or CDK6 or PRKAG2 or LIMK1 or TESK1 or MAPK8 or BMPR1A or MAP3K8 or RPS6KB1 or PRKAR1A or MAP2K6 or MAPK10 or HIPK3 or CAMKK2 or MAK or MAPK14 or STK38 or CILK1 or PRP4K or TTK or CERT1 or CLK4 or CSNK1A1 or PRKAR2A or NEK11 or MAPKAPK3 or ACVR2B or NEK4 or ACVR1 or STK16 or PASK or STK25 or PRKD3 or AAK1 or MARK1 or AKT3 or CDK18 or NEK2 or RPS6KA1 or STK11 or SGK1 or NEK6 or NEK9 or MASTL or ACVR2A or CIT or PKN1 or CDK2 or ACVR1C or RIOK1 or GTF2F1 or STK35 or WNK4 or PRKCG or MAP2K2 or DYRK2 or PKMYT1 or EIF2AK4 or RIPK3 or PRKCSH or STK33 or PAK4 or MAP3K10 or PNCK or LATS1 or PRKAB2 or PRKAA1 or DSTYK or DCLK1 or CSNK1G2 or CDK7 or IRAK2 or CAMK1 or ROCK2 or ERN2 or STK26 or TAOK3 or SRPK2 or MAP3K7 or AMHR2 or CDK4 or ACVR1B or NEK3 or RPS6KC1 or CDK9 or PIM1 or RIPK1 or NEK1 or MAP2K5 or PAK6 or CDK15 or PRKG2 or BMPR1B or BMP2K or CDKL2 or ACVRL1 or MAP3K12 or TSSK4 or ULK3 or PDPK1 or MINK1 or CSNK1D or MAPK4 or HUNK or AKT1 or PLK4 or MAP3K6 or PRKACB or DYRK3 or MAP3K21 or CDC42BPA or CAMK2D or PLK2 or MYLK4 or TLK2 or CASK or TAF1 or PSKH2 or CAMK2G or PAK1 or ATM or CHEK1 or TAOK2 or LATS2 or CSNK1G3 or NEK7 or UHMK1 or CAMK4 or STK32B or PRKCA or LRRK1 or TNIK or TTN or CDK20 or MAPK13 or BUB1B or SMG1 or DYRK1A or PINK1 or PSKH1 or KALRN or PKN3 or BRSK1 or TAOK1 or SIK3 or NEK8 or RPS6KA4 or PRKAA2 or TSSK3 or MAPKAPK2 or HIPK1 or STK36 or NUAK2 or PRKCI or SNRK or PRKCD or STK17A or CDK5 or FASTK or PRKACG or WNK2 or MELK or STK32C or ILK or WEE1 or MAPK7 or PRKCB or PLK1 or CDK12 or DAPK3 or ULK4 or MAP4K2 or PBK or MLKL or MAP2K1 or CSNK1G1 or STK32A or BUB1 or MAP3K2 or SIK2 or CDK1 or DCLK2 or PRKCE or CDC42BPG or EIF2AK3 or TP53RK or MOS or OXSR1 or MAP3K11 or PLK3 or BRSK2 or ATR or RPS6KB2 or CLK2 or ULK1 or RPS6KA3 or TSSK6 or ERN1 or GAK or AURKB or CLK3 or CSNK1A1L or PAK2 or MAP3K15 or MAPK15 or LMTK1 or LIMK2 or CAMK1D or RIPK4 or TBK1 or CHEK2 or PRKX or IRAK1 or PRKD1 or SRPK3 or CDK10 or MAPK11 or PRKG1 or BCR or MAPK12 or PRKAR1B or SBK1 or LRRK2 or STK31 or PIK3R4 or WNK3 or DAPK1 or NEK5 or MAP3K5 or IRAK4 or PIM3 or TLK1 or STK39 or CDC42BPB or MAP3K3 or BMPR2 or WHR1 or CSNK2B or CDKL4 or TSSK2 or STK38L or TSSK1B or CSNK1E or WEE2 or CDK11B or CDK3 or PRKDC or IKBKE. Closed in the default model.
- H2O + phosphoprotein → [protein] + H+ + Pi in the cytosol. MAR09578 (EC 3.1.3.16), encoded by (PPP3CA and PPP3R1) or (PPP2R1A and PPP2CA) or (PPP2CB and PPP2R1A and PPP2R2A) or PPP5C or PHLPP2 or CTDP1 or PPP2R3A or PPP2R2C or DUSP13B or DUSP12 or PHLPP1 or SSH1 or PPEF1 or PPM1F or CDKN3 or PPM1A or PPP3CB or DUSP3 or PTPMT1 or DUSP16 or EPM2A or DUSP22 or PPM1G or PPP6C or PPP1R3C or DUSP1 or DUSP4 or PPP3CC or RPAP2 or STYXL1 or DUSP9 or PPP1R1B or ILKAP or DUSP26 or PPP1R1A or PPP2R1B or PPM1B or DUSP5 or DUSP6 or SSH2 or DUSP10 or DUSP11 or CTDSP1 or CTDSPL or DUSP15 or PPP4C or PPP1R3A or PPEF2 or PPP2R2B or DUSP2 or DUSP23 or SSU72 or DUSP19 or PPM1K or DUSP7 or PPM1M or UBLCP1 or DUSP18 or PPP2R3B or PPM1D or PPP1CA or SSH3 or PPM1E or CTDSP2 or PPP1R2 or DUSP8 or PPP1CC or PPP3R2 or DUSP28 or DUSP29 or DUSP21 or STYXL2 or PPP1CB or PGAM5 or DUSP14. Closed in the default model.

Subsystem: Isolated